Cardiolipin Biosynthesis CL(14:0/i-14:0/i-18:0/19:0) (SMP0203245, PW204938)

Organism: Homo sapiens
Category: Metabolic

Description
Cardiolipin (CL) is an important component of the inner mitochondrial membrane where it constitutes about 20% of the total lipid composition. It is essential for the optimal function of numerous enzymes that are involved in mitochondrial energy metabolism (Wikipedia). Cardiolipin biosynthesis occurs mainly in the mitochondria, but there also exists an alternative synthesis route for CDP-diacylglycerol that takes place in the endoplasmic reticulum. This second route may supplement this pathway. All membrane-localized enzymes are coloured dark green in the image. First, dihydroxyacetone phosphate (or glycerone phosphate) from glycolysis is used by the cytosolic enzyme glycerol-3-phosphate dehydrogenase [NAD(+)] to synthesize sn-glycerol 3-phosphate. Second, the mitochondrial outer membrane enzyme glycerol-3-phosphate acyltransferase esterifies an acyl-group to the sn-1 position of sn-glycerol 3-phosphate to form 1-acyl-sn-glycerol 3-phosphate (lysophosphatidic acid or LPA). Third, the enzyme 1-acyl-sn-glycerol-3-phosphate acyltransferase converts LPA into phosphatidic acid (PA or 1,2-diacyl-sn-glycerol 3-phosphate) by esterifying an acyl-group to the sn-2 position of the glycerol backbone. PA is then transferred to the inner mitochondrial membrane to continue cardiolipin synthesis. Fourth, magnesium-dependent phosphatidate cytidylyltransferase catalyzes the conversion of PA into CDP-diacylglycerol. Fifth, CDP-diacylglycerol--glycerol-3-phosphate 3-phosphatidyltransferase synthesizes phosphatidylglycerophosphate (PGP). Sixth, phosphatidylglycerophosphatase and protein-tyrosine phosphatase dephosphorylates PGP to form phosphatidylglycerol (PG). Last, cardiolipin synthase catalyzes the synthesis of cardiolipin by transferring a phosphatidyl group from a second CDP-diacylglycerol to PG. It requires a divalent metal cation cofactor.

References
PMID 16678169, PMID 21173190, PMID 22409430, PMID 18238778, PMID 24549054, PMID 7772607, PMID 14702039, PMID 17974005